blankName (saracardoso/Metabolic_Models), a genome-scale metabolic model of Homo sapiens: subsystems with one or two reactions

- H+ + heptadecanoyl-CoA + NADPH + O2 => (10Z)-heptadecenoyl-CoA + 2 H2O + NADP+ in the cytosol. MAR02288 (EC 1.14.19.1), encoded by SCD or SCD5. Closed in the default model.
- H+ + heptadecanoyl-CoA + NADPH + O2 => 9-heptadecenoyl-CoA + 2 H2O + NADP+ in the cytosol. MAR02289 (EC 1.14.19.1), encoded by SCD or SCD5. Closed in the default model.
Subsystem: Fatty acid desaturation (odd-chain)

- H+ + lipoic acid + NADH <=> dihydrolipoate + NAD+ in the cytosol. MAR06397 (EC 1.8.1.4), encoded by DLD.
Subsystem: Lipoic acid metabolism

- 10 CoA + 10 H2O + 10 NAD+ + 10 O2 + tricosanoyl-CoA => 10 acetyl-CoA + 10 H+ + 10 H2O2 + 10 NADH + propanoyl-CoA in the peroxisome. MAR03056, no gene assigned. PMID 16756494.
Subsystem: Beta oxidation of odd-chain fatty acids (peroxisomal)

- 2 ATP + CO2 + H2O + NH4+ => 2 ADP + carbamoyl-phosphate + 3 H+ + Pi in the mitochondria. Carbon-Dioxide:Ammonia Ligase (ADP-Forming, Carbamate-Phosphorylating) (EC 6.3.4.16), encoded by CPS1. PMID 15897806, 175068, 2893372, 3886433, 4347313, 7248316. Closed in the default model.
- 4-aminobutanal <=> 1-pyrroline + H2O in the cytosol. RE0691C, no gene assigned. PMID 10047787, 7040832.
Subsystem: Urea cycle

- monodehydroascorbate => dehydroascorbic acid + H+ in the cytosol. RE2898C (EC 1.1.1.188), no gene assigned. PMID 11160563.
Subsystem: Vitamin C metabolism

- FAD + H2O => AMP + 2 H+ + FMN in the extracellular. FAD Diphosphatase, encoded by ENPP1.
Subsystem: Vitamin B2 metabolism

- H2O + CoA => Pi + dephospho-CoA in the extracellular. Lysosomal Acid Phosphorylase (CoA), no gene assigned. Closed in the default model.
Subsystem: CoA catabolism

- ATP + CoA + benzoate => AMP + PPi + Benzoyl Coenzyme A in the mitochondria. Benzoyl Coenzyme A Formation, no gene assigned. PMID 20849615, 23342949. Closed in the default model.
- glycine + Benzoyl Coenzyme A => CoA + H+ + hippurate in the mitochondria. Hippurate (Benzoylglycinate) Formation, no gene assigned. PMID 20849615, 23342949. Closed in the default model.
Subsystem: Hippurate metabolism